One subsystem of Oxford Tomato Core Model (ljs1002/Shameer-et-al-Predicting-metabolism-during-growth-by-osmotic-cell-expansion), a genome-scale metabolic model of an organism or community that the file does not name: 5 reactions.

1. BRANCHED-CHAINAMINOTRANSFERVAL-RXN:Branched-chain amino acid aminotransferase, EC 2.6.1.42
   L-Valine + 2-KETOGLUTARATE <=> 2-KETO-ISOVALERATE + L-Glutamate  (mitochondrion)

2. BRANCHED-CHAINAMINOTRANSFERVAL-RXN:Branched-chain amino acid aminotransferase, EC 2.6.1.42
   2-KETOGLUTARATE + L-Valine <=> 2-KETO-ISOVALERATE + L-Glutamate  (plastid)

3. ACETOLACTSYN-RXN:Acetolactate synthase, EC 2.2.1.6
   2 Pyruvate + H+ => 2-ACETO-LACTATE + CARBON-DIOXIDE  (plastid)

4. ACETOLACTREDUCTOISOM-RXN:Ketol-acid reductoisomerase, EC 1.1.1.86
   H+ + NADPH + 2-ACETO-LACTATE => DIOH_ISOVALERATE + NADP  (plastid)

5. DIHYDROXYISOVALDEHYDRAT-RXN:Dihydroxy-acid dehydratase, EC 4.2.1.9
   DIOH_ISOVALERATE => H2O + 2-KETO-ISOVALERATE  (plastid)

Subsystem: valine biosynthesis